MegaModel for ASV00257;seqs=100570;samples=517 from 1 members (ModelSEED/MicrobiomeNotebooks): Nucleotide Salvage Pathway
Organism: an organism or community that the file does not name
32 reactions and 17 genes.
The model file names no subsystems; reactions are grouped by the subsystem or pathway that their identifiers have in BiGG, VMH, KEGG or MetaCyc, so a group may be only a fragment of its pathway.

- AMP + ATP ⇌ 2 ADP in the cytosol. Adenylate Kinase (EC 2.7.4.3), encoded by 445970.5.777_17.peg.
- AMP + GTP ⇌ GDP + ADP in the cytosol. Adentylate Kinase (GTP) (EC 2.7.4.10, 2.7.4.4), encoded by 445970.5.777_17.peg.
- Cytidine + ATP → ADP + CMP + proton in the cytosol. ATPcytidine 5-Phosphotransferase (EC 2.7.1.213, 2.7.1.48), encoded by g.1522.peg.701 or g.1522.peg.1639.
- Cytidine + GTP → CMP + GDP + proton in the cytosol. cytidine kinase (GTP) (EC 2.7.1.213, 2.7.1.48), encoded by g.1522.peg.701 or g.1522.peg.1639.
- ATP + CMP ⇌ ADP + CDP in the cytosol. Cytidylate Kinase (CMP) (EC 2.7.4.14, 2.7.4.25), encoded by g.1522.peg.1405 or g.1522.peg.1025.
- dCMP + ATP ⇌ ADP + dCDP in the cytosol. Cytidylate Kinase (dCMP) (EC 2.7.4.13, 2.7.4.14, 2.7.4.25), encoded by g.1522.peg.1405 or g.1522.peg.1025.
- dGMP + ATP ⇌ ADP + dGDP in the cytosol. Deoxyguanylate Kinase (dGMP:ATP) (EC 2.7.4.12, 2.7.4.13, 2.7.4.8), encoded by g.1522.peg.235.
- ATP + proton + Nicotinate D-ribonucleotide → Deamino-NAD+ + Diphosphate in the cytosol. Nicotinate-Nucleotide Adenylyltransferase (EC 2.7.7.1, 2.7.7.18), encoded by 445970.5.1420.peg.
- Adenosine + hydrogenphosphate ⇌ Adenine + alpha-D-Ribose 1-phosphate in the cytosol. Purine-Nucleoside Phosphorylase (Adenosine) (EC 2.4.2.1), encoded by g.1522.peg.1131 or g.1522.peg.1717.
- 2-deoxyadenosine + hydrogenphosphate ⇌ 2-Deoxy-D-ribose 1-phosphate + Adenine in the cytosol. Purine-Nucleoside Phosphorylase (Deoxyadenosine) (EC 2.4.2.1), encoded by g.1522.peg.1131 or g.1522.peg.1717.
- Deoxyuridine + hydrogenphosphate ⇌ 2-Deoxy-D-ribose 1-phosphate + uracil in the cytosol. Deoxyuridine Phosphorylase (EC 2.4.2.1, 2.4.2.2, 2.4.2.3, 2.4.2.4), encoded by g.1522.peg.1131 or g.1522.peg.1717.
- Deoxyguanosine + hydrogenphosphate ⇌ 2-Deoxy-D-ribose 1-phosphate + Guanine in the cytosol. Purine-Nucleoside Phosphorylase (Deoxyguanosine) (EC 2.4.2.1, 2.4.2.4), encoded by g.1522.peg.1131 or g.1522.peg.1717.
- Deoxyinosine + hydrogenphosphate ⇌ 2-Deoxy-D-ribose 1-phosphate + Hypoxanthine in the cytosol. Purine-Nucleoside Phosphorylase (Deoxyinosine) (EC 2.4.2.1, 2.4.2.4), encoded by g.1522.peg.1131 or g.1522.peg.1717.
- Hypoxanthine + 5-Phospho-alpha-D-ribose 1-diphosphate → IMP + Diphosphate in the cytosol. Hypoxanthine Phosphoribosyltransferase (Hypoxanthine) (EC 2.4.2.8), encoded by g.1522.peg.889.
- Inosine + hydrogenphosphate ⇌ Hypoxanthine + alpha-D-Ribose 1-phosphate in the cytosol. Purine-Nucleoside Phosphorylase (Inosine) (EC 2.4.2.1, 2.4.2.15), encoded by g.1522.peg.1131 or g.1522.peg.1717.
- Guanosine + hydrogenphosphate ⇌ Guanine + alpha-D-Ribose 1-phosphate in the cytosol. Purine-Nucleoside Phosphorylase (Guanosine) (EC 2.4.2.1, 2.4.2.15), encoded by g.1522.peg.1131 or g.1522.peg.1717.
- Guanine + 5-Phospho-alpha-D-ribose 1-diphosphate → GMP + Diphosphate in the cytosol. Guanine Phosphoribosyltransferase (EC 2.4.2.22, 2.4.2.7, 2.4.2.8), encoded by g.1522.peg.889.
- ATP + GMP ⇌ ADP + GDP in the cytosol. Guanylate Kinase (GMP:ATP) (EC 2.7.4.8), encoded by g.1522.peg.235.
- xanthosine + hydrogenphosphate ⇌ Xanthine + alpha-D-Ribose 1-phosphate in the cytosol. Purine-Nucleoside Phosphorylase (Xanthosine) (EC 2.4.2.-, 2.4.2.1), encoded by g.1522.peg.1131 or g.1522.peg.1717.
- 5-Phospho-alpha-D-ribose 1-diphosphate + uracil → Diphosphate + UMP in the cytosol. uracil phosphoribosyltransferase (EC 2.4.2.9), encoded by g.1522.peg.1715 and unknown gene.
- ATP + UMP ⇌ ADP + UDP in the cytosol. UMP Kinase (EC 2.7.4.14, 2.7.4.22, 2.7.4.4), encoded by g.1522.peg.364.
- ATP + Reduced thioredoxin → dATP + Water + Oxidized thioredoxin in the cytosol. ribonucleoside-triphosphate reductase (ATP) (EC 1.17.4.2), encoded by g.1522.peg.212.
- GTP + Reduced thioredoxin → dGTP + Water + Oxidized thioredoxin in the cytosol. ribonucleoside-triphosphate reductase (GTP) (EC 1.17.4.2), encoded by g.1522.peg.212.
- CTP + Reduced thioredoxin → dCTP + Water + Oxidized thioredoxin in the cytosol. ribonucleoside-triphosphate reductase (CTP) (EC 1.17.4.2), encoded by g.1522.peg.212.
- Reduced thioredoxin + UTP → dUTP + Water + Oxidized thioredoxin in the cytosol. ribonucleoside-triphosphate reductase (UTP) (EC 1.17.4.2), encoded by g.1522.peg.212.
- ATP + Thymidine → ADP + dTMP + proton in the cytosol. Thymidine Kinase (ATP:Thymidine) (EC 2.7.1.145, 2.7.1.21), encoded by g.1522.peg.1409.
- dTMP + ATP → ADP + dTDP in the cytosol. DTMP Kinase (EC 2.7.4.12, 2.7.4.13, 2.7.4.9), encoded by g.1522.peg.1538.
- Uridine + ATP → ADP + proton + UMP in the cytosol. Uridine Kinase (ATP:Uridine) (EC 2.7.1.213, 2.7.1.48), encoded by g.1522.peg.701 or g.1522.peg.1639.
- GTP + Uridine → GDP + proton + UMP in the cytosol. uridine kinase (GTP:Uridine) (EC 2.7.1.48), encoded by g.1522.peg.701 or g.1522.peg.1639.
- Deoxyuridine + ATP → ADP + dUMP + proton in the cytosol. Deoxyuridine Kinase (ATP:Deoxyuridine) (EC 2.7.1.145, 2.7.1.21), encoded by g.1522.peg.1409.
- dUMP + Water → Deoxyuridine + hydrogenphosphate in the cytosol. 5-Nucleotidase (dUMP) (EC 3.1.3.5, 3.1.3.89), encoded by g.1522.peg.1215.
- dUMP + 5,10-Methylenetetrahydrofolate → 7,8-Dihydrofolate + dTMP in the cytosol. Thymidylate Synthase (EC 2.1.1.45), encoded by 445970.5.1888_20.peg.

Genes: 445970.5.777_17.peg, g.1522.peg.701, g.1522.peg.1639, g.1522.peg.1405, g.1522.peg.1025, g.1522.peg.235, g.1522.peg.1538, g.1522.peg.1409, g.1522.peg.1131, g.1522.peg.1717, g.1522.peg.889, 445970.5.1420.peg, g.1522.peg.1215, g.1522.peg.212, 445970.5.1888_20.peg, g.1522.peg.364, g.1522.peg.1715